Path2Models BMID000000142095: Porphyrin and chlorophyll metabolism
Organism: Lactobacillus helveticus R0052
1 reaction and 1 gene.
The model assigns no subsystems; reactions are grouped by the KEGG pathway of their KEGG reaction, so a group may be only a fragment of its pathway. Arrows are two-way because the pipeline did not curate directions.

1. L-glutamate:tRNA(Glu) ligase (AMP-forming), EC 6.1.1.17, 6.1.1.24
   ATP + L-glutamate + tRNA(Glu) <-> diphosphate(3-) + AMP + L-glutamyl-tRNA(Glu)  (intracellular)
   Genes: R0052_01880